One subsystem of 59505.5 (emmamglass/ProbioticsAndWomensHealth), a genome-scale metabolic model of Actinotignum schaalii: 34 reactions and 9 genes.
The model file names no subsystems; reactions are grouped by the subsystem or pathway that their identifiers have in BiGG, VMH, KEGG or MetaCyc, so a group may be only a fragment of its pathway.
The model names genes by KEGG entries, such as asg:FB03_03380. These are probably homologs, not this organism's own genes.

1. 3-Oxo-Dodecanoyl-[Acyl-Carrier Protein] Reductase, EC 1.1.1.100, 2.3.1.85, 2.3.1.86
   D-3-Hydroxydodecanoyl-[acp] + NADP <=> 3-oxododecanoyl-acp + NADPH  (cytosol)
   Genes: asg:FB03_03380 or arca:HC352_04655 or kyr:CVV65_07055 or sten:CCR98_15965

2. 3-oxo-dodecanoyl-[acyl-carrier protein] synthase, EC 2.3.1.179, 2.3.1.180, 2.3.1.41
   Decanoyl-ACP + Malonyl-acyl-carrierprotein- <=> CO2 + 3-oxododecanoyl-acp + ACP  (cytosol)
   Genes: asg:FB03_03380

3. 3-oxoacyl-[acyl-carrier-protein] synthase, EC 2.3.1.179, 2.3.1.180, 2.3.1.41
   Myristoyl-ACP + Malonyl-acyl-carrierprotein- <=> 3-oxohexadecanoyl-acp + ACP + CO2  (cytosol)
   Genes: asg:FB03_03380

4. (3R)-3-Hydroxypalmitoyl-[acyl-carrier-protein]:NADP+ oxidoreductase, EC 1.1.1.100, 2.3.1.85, 2.3.1.86
   R-3-hydroxypalmitoyl-acyl-carrierprotein- + NADP + 2 H+ <=> NADPH + 3-oxohexadecanoyl-acp  (cytosol)
   Genes: asg:FB03_03380 or arca:HC352_04655 or kyr:CVV65_07055 or sten:CCR98_15965

5. Acetoacetyl-[Acyl-Carrier Protein] Synthase, EC 2.3.1.179, 2.3.1.180, 2.3.1.41
   Acetyl-ACP + Malonyl-acyl-carrierprotein- <=> Acetoacetyl-ACP + CO2 + ACP  (cytosol)
   Genes: asg:FB03_03380

6. (3R)-3-Hydroxybutanoyl-[acyl-carrier protein]:NADP+ oxidoreductase, EC 1.1.1.100, 2.3.1.85, 2.3.1.86
   (R)-3-Hydroxybutanoyl-[acyl-carrier protein] + NADP <=> NADPH + Acetoacetyl-ACP  (cytosol)
   Genes: asg:FB03_03380 or arca:HC352_04655 or kyr:CVV65_07055 or sten:CCR98_15965

7. 3-Oxoacyl-[Acyl-Carrier-Protein] Synthase Homolog, EC 2.3.1.-, 2.3.1.179, 2.3.1.41
   hexadecanoyl-acp + H+ + Malonyl-acyl-carrierprotein- <=> 3-Oxostearoyl-[acp] + CO2 + ACP  (cytosol)
   Genes: asg:FB03_03380

8. Beta-Ketoacyl-Acp Synthetase, EC 2.3.1.179, 2.3.1.180, 2.3.1.41
   Dodecanoyl-ACP + Malonyl-acyl-carrierprotein- <=> CO2 + 3-oxotetradecanoyl-acp + ACP  (cytosol)
   Genes: asg:FB03_03380

9. 3-Oxo-Meristoyl-[Acyl-Carrier Protein] Reductase, EC 1.1.1.100, 2.3.1.85, 2.3.1.86
   HMA + NADP <=> 3-oxotetradecanoyl-acp + NADPH  (cytosol)
   Genes: asg:FB03_03380 or arca:HC352_04655 or kyr:CVV65_07055 or sten:CCR98_15965

10. FabD, EC 2.3.1.39, 2.3.1.85, 2.3.1.86
   Malonyl-CoA + H+ + ACP <=> CoA + Malonyl-acyl-carrierprotein-  (cytosol)
   Genes: asg:FB03_03380

11. 3-oxo-decanoyl-[acyl-carrier protein] synthase, EC 2.3.1.179, 2.3.1.180, 2.3.1.41
   Octanoyl-ACP + Malonyl-acyl-carrierprotein- <=> 3-oxodecanoyl-acp + CO2 + ACP  (cytosol)
   Genes: asg:FB03_03380

12. (3R)-3-Hydroxydecanoyl-[acyl-carrier-protein]:NADP+ oxidoreductase, EC 1.1.1.100, 2.3.1.85, 2.3.1.86
   (R)-3-Hydroxydecanoyl-[acyl-carrier protein] + NADP <=> NADPH + H+ + 3-oxodecanoyl-acp  (cytosol)
   Genes: asg:FB03_03380 or arca:HC352_04655 or kyr:CVV65_07055 or sten:CCR98_15965

13. 3-oxoacyl-[acyl-carrier-protein] synthase III, beta-ketoacyl-ACP synthase III / 3-ketoacyl-acyl carrier protein synthase III (KAS III), EC 2.3.1.179, 2.3.1.180, 2.3.1.38
   Acetyl-CoA + ACP <=> CoA + Acetyl-ACP  (cytosol)
   Genes: asg:FB03_03380

14. 3-oxo-hexanoyl-[acyl-carrier protein] synthase, EC 2.3.1.179, 2.3.1.180, 2.3.1.41
   Butyryl-ACP + Malonyl-acyl-carrierprotein- <=> 3-Oxohexanoyl-[acp] + CO2 + ACP  (cytosol)
   Genes: asg:FB03_03380

15. 3-Hydroxyhexanoyl-[Acyl-Carrier Protein] Reductase, EC 1.1.1.100, 2.3.1.85, 2.3.1.86
   NADP + D-3-Hydroxyhexanoyl-[acp] <=> NADPH + 3-Oxohexanoyl-[acp]  (cytosol)
   Genes: asg:FB03_03380 or arca:HC352_04655 or kyr:CVV65_07055 or sten:CCR98_15965

16. 3-oxo-octanoyl-[acyl-carrier protein] synthase, EC 2.3.1.179, 2.3.1.180, 2.3.1.41
   H+ + Hexanoyl-ACP + Malonyl-acyl-carrierprotein- <=> CO2 + 3-oxooctanoyl-acp + ACP  (cytosol)
   Genes: asg:FB03_03380

17. (3R)-3-Hydroxyoctanoyl-[acyl-carrier-protein]:NADP+ oxidoreductase, EC 1.1.1.100, 2.3.1.85, 2.3.1.86
   (R)-3-Hydroxyoctanoyl-[acyl-carrier protein] + NADP <=> 3-oxooctanoyl-acp + NADPH + H+  (cytosol)
   Genes: asg:FB03_03380 or arca:HC352_04655 or kyr:CVV65_07055 or sten:CCR98_15965

18. Oleoyl-[acyl-carrier-protein] hydrolase, EC 2.3.1.85, 3.1.2.14
   H2O + hexadecanoyl-acp <=> Palmitate + ACP  (cytosol)

19. Acyl-Coenzyme A Ligase, EC 6.2.1.3
   Palmitate + ATP + CoA => Palmitoyl-CoA + PPi + AMP + H+  (cytosol)
   Genes: asg:FB03_00375 or tvu:AB849_006105 or asg:FB03_02990 or actt:DDD63_07455

20. Trans Dodec-2-Enoyl-[Acp] Reductase, EC 1.3.1.9, 2.3.1.86
   Dodecanoyl-ACP + NAD <=> (2E)-Dodecenoyl-[acp] + NADH + 2 H+  (cytosol)
   Genes: asg:FB03_03380

21. Fatty-Acid Synthase, EC 2.3.1.85, 2.3.1.86, 4.2.1.58
   D-3-Hydroxydodecanoyl-[acp] <=> H2O + (2E)-Dodecenoyl-[acp]  (cytosol)
   Genes: asg:FB03_03380

22. 2enoyl-acp reductase (c10:0), EC 1.3.1.9, 2.3.1.86
   Decanoyl-ACP + NAD <=> (2E)-Decenoyl-[acp] + NADH + 2 H+  (cytosol)
   Genes: asg:FB03_03380

23. Fatty-Acid Synthase, EC 2.3.1.85, 2.3.1.86, 4.2.1.58
   (R)-3-Hydroxydecanoyl-[acyl-carrier protein] <=> H2O + H+ + (2E)-Decenoyl-[acp]  (cytosol)
   Genes: asg:FB03_03380

24. Fatty-Acid Synthase, EC 2.3.1.85, 2.3.1.86, 4.2.1.58
   (R)-3-Hydroxyoctanoyl-[acyl-carrier protein] <=> (2E)-Octenoyl-[acp] + H2O  (cytosol)
   Genes: asg:FB03_03380

25. Trans Oct-2-Enoyl-[Acp] Reductase, EC 1.3.1.9, 2.3.1.86
   Octanoyl-ACP + NAD <=> NADH + H+ + (2E)-Octenoyl-[acp]  (cytosol)
   Genes: asg:FB03_03380

26. Fatty-Acid Synthase, EC 2.3.1.85, 2.3.1.86, 4.2.1.59
   HMA <=> (2E)-Tetradecenoyl-[acp] + H2O  (cytosol)
   Genes: asg:FB03_03380

27. C-acyltransferase(decarboxylating, oxoacyl- and enoyl-reducing), EC 1.3.1.9, 2.3.1.86
   NAD + Myristoyl-ACP <=> NADH + 2 H+ + (2E)-Tetradecenoyl-[acp]  (cytosol)
   Genes: asg:FB03_03380

28. 2enoyl-acp reductase (c16:0), EC 1.3.1.9, 2.3.1.86
   NAD + hexadecanoyl-acp <=> (2E)-Hexadecenoyl-[acp] + NADH + H+  (cytosol)
   Genes: asg:FB03_03380

29. Fatty-Acid Synthase, EC 2.3.1.85, 2.3.1.86, 4.2.1.61
   2 H+ + R-3-hydroxypalmitoyl-acyl-carrierprotein- <=> H2O + (2E)-Hexadecenoyl-[acp]  (cytosol)
   Genes: asg:FB03_03380

30. Trans Hex-2-Enoyl-[Acp]-Reductase, EC 1.3.1.9, 2.3.1.86
   Hexanoyl-ACP + NAD <=> (2E)-Hexenoyl-[acp] + NADH + H+  (cytosol)
   Genes: asg:FB03_03380

31. Fatty-Acid Synthase, EC 2.3.1.85, 2.3.1.86, 4.2.1.58
   D-3-Hydroxyhexanoyl-[acp] <=> H2O + (2E)-Hexenoyl-[acp]  (cytosol)
   Genes: asg:FB03_03380

32. 2enoyl-acp reductase (c4:0), EC 1.3.1.9, 2.3.1.86
   Butyryl-ACP + NAD <=> But-2-enoyl-[acyl-carrier protein] + NADH + 2 H+  (cytosol)
   Genes: asg:FB03_03380

33. Crotonoyl-[Acyl-Carrier-Protein] Hydratase, EC 4.2.1.58
   (R)-3-Hydroxybutanoyl-[acyl-carrier protein] <=> H2O + But-2-enoyl-[acyl-carrier protein]  (cytosol)
   Genes: asg:FB03_03380

34. ACCOACr, EC 6.4.1.2
   ATP + Acetyl-CoA + H2CO3 => ADP + Phosphate + H+ + Malonyl-CoA  (cytosol)
   Genes: asg:FB03_03390

Subsystem: Fatty acid biosynthesis